Mergem of Model Exported from COBRA Toolbox translated to bigg (mergem v1.1.0) (felipeg210303/GEMcompare): Membrane Lipid Metabolism
Organism: an organism or community that the file does not name
4 reactions.
The model file names no subsystems; reactions are grouped by the subsystem or pathway that their identifiers have in BiGG, VMH, KEGG or MetaCyc, so a group may be only a fragment of its pathway.

- 3-Oxododecanoyl-CoA + CoA -> Acetyl-CoA + Decanoyl-CoA (n-C10:0CoA) in the cytoplasm. 3-ketoacyl-CoA thiolase (EC 2.3.1.9), no gene assigned.
- 3-Oxooctanoyl-CoA + CoA -> Acetyl-CoA + Hexanoyl-CoA (n-C6:0CoA) in the cytoplasm. 3-ketoacyl-CoA thiolase (EC 2.3.1.9), no gene assigned.
- FAD + Tetradecanoyl-CoA (n-C14:0CoA) <-> FADH2 + Trans-Tetradec-2-enoyl-CoA in the cytoplasm. Acyl-CoA dehydrogenase (tetradecanoyl-CoA) (EC 1.3.3.6, 1.3.8.7, 1.3.8.8), no gene assigned.
- (S)-3-Hydroxyoctanoyl-CoA <-> H2O + Trans-Oct-2-enoyl-CoA in the cytoplasm. 3-hydroxyacyl-CoA dehydratase (3-hydroxyoctanoyl-CoA) (EC 4.2.1.17, 4.2.1.74), no gene assigned.